# Cardiolipin Biosynthesis CL(18:2(9Z,12Z)/18:2(9Z,12Z)/18:0/20:5(5Z,8Z,11Z,14Z,17Z)) (PW301128)

Organism: Mus musculus
Category: Metabolic
Propagated by homology from PW219350

## Description
Cardiolipin (CL) is an important component of the inner mitochondrial membrane where it constitutes about 20% of the total lipid composition. It is essential for the optimal function of numerous enzymes that are involved in mitochondrial energy metabolism (Wikipedia). Cardiolipin biosynthesis occurs mainly in the mitochondria, but there also exists an alternative synthesis route for CDP-diacylglycerol that takes place in the endoplasmic reticulum. This second route may supplement this pathway. All membrane-localized enzymes are coloured dark green in the image. First, dihydroxyacetone phosphate (or glycerone phosphate) from glycolysis is used by the cytosolic enzyme glycerol-3-phosphate dehydrogenase [NAD(+)] to synthesize sn-glycerol 3-phosphate. Second, the mitochondrial outer membrane enzyme glycerol-3-phosphate acyltransferase esterifies an acyl-group to the sn-1 position of sn-glycerol 3-phosphate to form 1-acyl-sn-glycerol 3-phosphate (lysophosphatidic acid or LPA). Third, the enzyme 1-acyl-sn-glycerol-3-phosphate acyltransferase converts LPA into phosphatidic acid (PA or 1,2-diacyl-sn-glycerol 3-phosphate) by esterifying an acyl-group to the sn-2 position of the glycerol backbone. PA is then transferred to the inner mitochondrial membrane to continue cardiolipin synthesis. Fourth, magnesium-dependent phosphatidate cytidylyltransferase catalyzes the conversion of PA into CDP-diacylglycerol. Fifth, CDP-diacylglycerol--glycerol-3-phosphate 3-phosphatidyltransferase synthesizes phosphatidylglycerophosphate (PGP). Sixth, phosphatidylglycerophosphatase and protein-tyrosine phosphatase dephosphorylates PGP to form phosphatidylglycerol (PG). Last, cardiolipin synthase catalyzes the synthesis of cardiolipin by transferring a phosphatidyl group from a second CDP-diacylglycerol to PG. It requires a divalent metal cation cofactor.

## Proteins
Glycerol-3-phosphate dehydrogenase [NAD(+)], cytoplasmic (Gpd1, P13707); Glycerol-3-phosphate dehydrogenase [NAD(+)], cytoplasmic (Gpd1, Q5DTS5); 1-Acyl-sn-glycerol-3-phosphate acyltransferase epsilon (Agpat5, Q9D1E8); 1-acyl-sn-glycerol-3-phosphate acyltransferase epsilon (Agpat5, Q8CGN6); Phosphatidate cytidylyltransferase 2 (Cds2, Q99L43); Phosphatidate cytidylyltransferase 2 (Cds2, Q6NSU1); CDP-diacylglycerol--glycerol-3-phosphate 3-phosphatidyltransferase, mitochondrial (Pgs1, Q8BHF7); CDP-diacylglycerol--glycerol-3-phosphate 3-phosphatidyltransferase, mitochondrial (Pgs1, Q8R4R7); Phosphatidylglycerophosphatase and protein-tyrosine phosphatase 1 (Ptpmt1, Q66GT5); Phosphatidylglycerophosphatase and protein-tyrosine phosphatase 1 (Ptpmt1, Q9D622); Glycerol-3-phosphate acyltransferase; Cardiolipin synthase

## Genes in the diagram
Gpam, Crls1

## Metabolites
CDP-DG(18:0/20:5(5Z,8Z,11Z,14Z,17Z)); CDP-DG(18:2(9Z,12Z)/18:2(9Z,12Z)); Coenzyme A; Cytidine monophosphate; Cytidine triphosphate; Dihydroxyacetone phosphate; Glycerol 3-phosphate; Hydrogen Ion; Linoleoyl-CoA; LysoPA(18:2(9Z,12Z)/0:0); NAD; NADH; PA(18:2(9Z,12Z)/18:2(9Z,12Z)); PG(16:0/16:0); PGP(18:2(9Z,12Z)/18:2(9Z,12Z)); Phosphate; Pyrophosphate; Water

## Reactions among these elements
1. Dihydroxyacetone phosphate + NADH => Glycerol 3-phosphate + NAD; catalysed by Glycerol-3-phosphate dehydrogenase [NAD(+)], cytoplasmic (Gpd1)
2. Linoleoyl-CoA + Glycerol 3-phosphate => Coenzyme A + LysoPA(18:2(9Z,12Z)/0:0); catalysed by Glycerol-3-phosphate acyltransferase (Gpam), glycerol-3-phosphate acyltransferase
3. LysoPA(18:2(9Z,12Z)/0:0) + Linoleoyl-CoA => PA(18:2(9Z,12Z)/18:2(9Z,12Z)) + Coenzyme A; catalysed by 1-Acyl-sn-glycerol-3-phosphate acyltransferase epsilon (Agpat5)
4. Cytidine triphosphate + PA(18:2(9Z,12Z)/18:2(9Z,12Z)) => Pyrophosphate + CDP-DG(18:2(9Z,12Z)/18:2(9Z,12Z)); catalysed by Phosphatidate cytidylyltransferase 2 (Cds2)
5. CDP-DG(18:2(9Z,12Z)/18:2(9Z,12Z)) + Glycerol 3-phosphate => PGP(18:2(9Z,12Z)/18:2(9Z,12Z)) + Cytidine monophosphate; catalysed by CDP-diacylglycerol--glycerol-3-phosphate 3-phosphatidyltransferase, mitochondrial (Pgs1)